EMBL GEMs Lactobacillus parabrevis ATCC 53295 RODS DW: Carbohydrates and related molecules
Organism: Lactobacillus parabrevis ATCC 53295 RODS DW
6 reactions and 7 genes.
The model file names no subsystems; reactions are grouped by the subsystem or pathway that their identifiers have in BiGG, VMH, KEGG or MetaCyc, so a group may be only a fragment of its pathway.

- L-Arabinose + H+ + NADPH ⇌ NADP+ + L Arabinitol in the cytosol. Arabinose reductase (EC 1.1.1.2, 1.1.1.21), encoded by ACEPSU_RS11485 or WP_020089573.1.
- 2 Glyoxylate + H+ → CO2 + 2 Hydroxy 3 oxopropanoate in the cytosol. Glyoxalate carboligase (EC 4.1.1.47), encoded by WP_020090498.1.
- (R)-Glycerate + NAD+ ⇌ H+ + NADH + 2 Hydroxy 3 oxopropanoate in the cytosol. 2 hydroxy 3 oxopropionate reductase  NAD (EC 1.1.1, 1.1.1.60), encoded by WP_020089075.1.
- ATP + D Gluconate → 6-Phospho-D-gluconate + ADP + H+ in the cytosol. Gluconokinase (EC 2.7.1.12), encoded by gntK.
- 2 H2O + Dextrin → 2 D-Glucose in the cytosol. Maltodextrin glucosidase  dextrin, encoded by WP_020089968.1.
- Beta D glucose 6 phosphate ⇌ Beta D Glucose 1 phosphate in the cytosol. B phosphoglucomutase (EC 5.4.2.6), encoded by WP_020089220.1.